One subsystem of modelPP_hLF (edkerk/pcSecYeastSpecies), a genome-scale metabolic model of Komagataella phaffii GS115: 7 reactions.
The model file names no subsystems; reactions are grouped by the subsystem or pathway that their identifiers have in BiGG, VMH, KEGG or MetaCyc, so a group may be only a fragment of its pathway.

reaction | equation | compartment | EC | gene rule | PMID
N-acetylputrescine: oxygen oxireductase (deaminating) | H2O + Oxygen + N-Acetylputrescine -> Ammonium + H2O2 + N4-Acetylaminobutanal | cytoplasm | 1.4.3.4 | - | -
N4-Acetylaminobutanal:NAD+ oxidoreductase | H2O + NAD+ + N4-Acetylaminobutanal -> 2 H+ + NADH + 4-Acetamidobutanoate | cytoplasm | 1.2.1.3 | - | -
carbamoyl-phosphate synthase (glutamine-hydrolysing), nuclear | 2 ATP + H2O + Bicarbonate + L-Glutamine -> 2 ADP + 2 H+ + Phosphate + L-Glutamate + Carbamoyl phosphate | nucleus | 6.3.5.5 | - | -
Spermidine acetyltransferase | Acetyl-CoA + Spermidine -> H+ + CoA + N1-Acetylspermidine | cytoplasm | 2.3.1.57 | - | -
methylthioadenosine nucleosidase | H2O + 5-Methylthioadenosine -> Adenine + 5-Methylthio-D-ribose | cytoplasm | 3.2.2.16, 3.2.2.9 | - | -
5-methylthioribose kinase | ATP + 5-Methylthio-D-ribose <-> H+ + ADP + 5-Methylthio-5-deoxy-D-ribose 1-phosphate | cytoplasm | 2.7.1.100 | - | -
L-Proline,2-oxoglutarate:oxygen oxidoreductase (4-hydroxylating) (ER) | 2-Oxoglutarate + Oxygen + L-Proline <-> CO2 + Succinate + trans-4-Hydroxy-L-proline | cytoplasm | 1.14.11, 1.14.11.2 | - | -

Subsystem: Arginine and proline metabolism